Lactobacillus buchneri ATCC 11577 (Tjmoutinho/Lactobacillus), a genome-scale metabolic model of Lentilactobacillus buchneri ATCC 11577: subsystems with one or two reactions
The model file names no subsystems; reactions are grouped by the subsystem or pathway that their identifiers have in BiGG, VMH, KEGG or MetaCyc, so a group may be only a fragment of its pathway.

Biosynthesis of siderophore group nonribosomal peptides
1. Isochorismate pyruvate-hydrolase, EC 3.3.2.1
   H2O + Isochorismate => Pyruvate + 2,3-Dihydroxy-2,3-dihydrobenzoate  (cytosol)
   Genes: 525318_._3_._peg_._731

Benzoate degradation
1. (S)-3-Hydroxybutanoyl-CoA:NADP+ oxidoreductase, EC 1.1.1.157
   NADP + (S)-3-Hydroxybutyryl-CoA <=> NADPH + H+ + Acetoacetyl-CoA  (cytosol)
   Genes: 525318_._3_._peg_._843 or 525318_._3_._peg_._843
2. 4-Carboxymuconolactone carboxy-lyase, EC 4.1.1.44
   H+ + 4-Carboxymuconolactone => CO2 + 3-oxoadipate-enol-lactone  (cytosol)
   Genes: 525318_._3_._peg_._1251 or 525318_._3_._peg_._1252

Limonene and pinene degradation
1. trans-2-Methyl-5-isopropylhexa-2,5-dienal dehydrogenase, EC 1.2.1.-
   H2O + NAD + trans-2-Methyl-5-isopropylhexa-2,5-dienal <=> NADH + 2 H+ + trans-2-Methyl-5-isopropylhexa-2,5-dienoic acid  (cytosol)
   Genes: 525318_._3_._peg_._1551
2. cis-2-Methyl-5-isopropylhexa-2,5-dienal dehydrogenase, EC 1.2.1.-
   H2O + NAD + cis-2-Methyl-5-isopropylhexa-2,5-dienal <=> NADH + 2 H+ + cis-2-Methyl-5-isopropylhexa-2,5-dienoic acid  (cytosol)
   Genes: 525318_._3_._peg_._1551

S-adenosyl-L-methionine cycle I
1. S-ribosylhomocysteine lyase, EC 4.4.1.21
   S-Ribosylhomocysteine => Homocysteine + 4-5-dihydroxy-2-3-pentanedione  (cytosol)
   Genes: 525318_._3_._peg_._103

superpathway of purines degradation in plants
1. Guanosine aminohydrolase, EC 3.5.4.15
   H2O + H+ + Guanosine <=> NH3 + Xanthosine  (cytosol)
   Genes: 525318_._3_._peg_._2565

homospermidine biosynthesis
1. Spermidine:putrescine 4-aminobutyltransferase (propane-1,3-diamine-forming), EC 2.5.1.44, 2.5.1.45
   Putrescine + Spermidine <=> 1,3-Propanediamine + Homospermidine  (cytosol)
   Genes: 525318_._3_._peg_._687

(aminomethyl)phosphonate degradation
1. diphosphate phosphohydrolase, EC 3.6.1.1
   H2O + PPi => 2 Phosphate + H+  (cytosol)
   Genes: 525318_._3_._peg_._2199

Tropane, piperidine and pyridine alkaloid biosynthesis
1. Putrescine:putrescine 4-aminobutyltransferase (ammonia-forming), EC 2.5.1.44
   2 Putrescine <=> NH3 + Homospermidine  (cytosol)
   Genes: 525318_._3_._peg_._687

Phosphonate and phosphinate metabolism
1. CTP:ethanolamine-phosphate cytidylyltransferase, EC 2.7.7.14
   CTP + Ciliatine <=> PPi + H+ + CMPciliatine  (cytosol)
   Genes: 525318_._3_._peg_._2287
2. 2-Phosphonoacetaldehyde phosphonohydrolase, EC 3.11.1.1
   H2O + Phosphonoacetaldehyde => Phosphate + H+ + Acetaldehyde  (cytosol)
   Genes: 525318_._3_._peg_._533

Ascorbate and aldarate metabolism
1. galactarate hydro-lyase (5-dehydro-4-deoxy-D-glucarate-forming), EC 4.2.1.42
   D-Mucic acid => H2O + 5-Dehydro-4-deoxy-D-glucarate  (cytosol)
   Genes: 525318_._3_._peg_._690
2. rxn07493, EC 2.7.7.-, 2.7.7.69
   Phosphate + H+ + GDP-L-galactose <=> GDP + L-Galactose 1-phosphate  (cytosol)
   Genes: 525318_._3_._peg_._2086

Taurine and hypotaurine metabolism
1. ATP:acetate phosphotransferase, EC 2.7.2.1, 2.7.2.15
   ATP + Acetate <=> ADP + Acetylphosphate  (cytosol)
   Genes: 525318_._3_._peg_._1127 or 525318_._3_._peg_._1927
2. acetyl-CoA:phosphate acetyltransferase, EC 2.3.1.8
   Phosphate + Acetyl-CoA <=> CoA + Acetylphosphate  (cytosol)
   Genes: 525318_._3_._peg_._2386

2-deoxy-D-glucose 6-phosphate degradation
1. 2-deoxy-D-gluconate 3-dehydrogenase, EC 1.1.1.125
   NAD + 2-Deoxy-D-gluconate <=> NADH + H+ + 3-Dehydro-2-deoxy-D-gluconate  (cytosol)
   Genes: 525318_._3_._peg_._2187 or 525318_._3_._peg_._2433

Inositol phosphate metabolism
1. 1D-myo-Inositol 1-phosphate phosphohydrolase, EC 3.1.3.25
   H2O + Inositol 1-phosphate => Phosphate + L-Inositol  (cytosol)
   Genes: 525318_._3_._peg_._2541
2. 1D-myo-Inositol 4-phosphate phosphohydrolase, EC 3.1.3.25
   H2O + Inositol 4-phosphate => Phosphate + L-Inositol  (cytosol)
   Genes: 525318_._3_._peg_._2541

pyruvate fermentation to opines
1. N-(D-1-carboxyethyl)-beta-alanine:NAD+ oxidoreductase (beta-alanine-forming), EC 1.5.1.26
   H2O + NAD + beta-Alanopine <=> NADH + Pyruvate + H+ + beta-Alanine  (cytosol)
   Genes: 525318_._3_._peg_._2089

poly(ribitol phosphate) wall teichoic acid biosynthesis I (B. subtilis)
1. UDP-N-acetyl-D-mannosamine:N-acetyl-beta-D-glucosaminyldiphosphoundecaprenol beta-1,4-N-acetylmannosaminyltransferase, EC 2.4.1.187
   UDP-N-acetyl-D-mannosamine + Undecaprenyl diphospho N-acetyl-glucosamine <=> UDP + N-Acetyl-beta-D-mannosaminyl-1,4-N-acetyl-D- glucosaminyldiphosphoundecaprenol  (cytosol)
   Genes: 525318_._3_._peg_._1813

Steroid biosynthesis
1. rxn07312, EC 2.1.1.41
   S-Adenosyl-L-methionine + Cycloartenol <=> S-Adenosyl-homocysteine + H+ + 24-Methylenecycloartanol  (cytosol)
   Genes: 525318_._3_._peg_._2088
2. S-Adenosyl-L-methionine:zymosterol C-methyltransferase, EC 2.1.1.41
   S-Adenosyl-L-methionine + Zymosterol <=> S-Adenosyl-homocysteine + H+ + Fecosterol  (cytosol)
   Genes: 525318_._3_._peg_._2088

Sphingolipid metabolism
1. Sphingomyelin cholinephosphohydrolase, EC 3.1.4.12
   H2O + Sphingomyelin <=> H+ + Ceramide + Phosphocholine  (cytosol)
   Genes: 525318_._3_._peg_._275
2. Acylneuraminyl hydrolase, EC 3.2.1.18
   Neu5Ac + Cerebroside <=> H2O + GM4  (cytosol)
   Genes: 525318_._3_._peg_._1675

fructan biosynthesis
1. sucrose:sucrose 1'-beta-D-fructosyltransferase, EC 2.4.1.99
   2 Sucrose <=> D-Glucose + 1F-beta-D-Fructosylsucrose  (cytosol)
   Genes: 525318_._3_._peg_._1812 or 525318_._3_._peg_._591

glycerol degradation I
1. glycerol transport in/out via diffusion reversible
   Glycerol [cytosol] <=> Glycerol [extracellular]
   Genes: 525318_._3_._peg_._685

citrate lyase activation
1. ATP:3'-dephospho-CoA 5-triphosphoribosyltransferase, EC 2.4.2.52, 2.7.8.25
   ATP + Dephospho-CoA <=> Adenine + 2'-(5''-triphosphoribosyl)-3'-dephospho-CoA  (cytosol)
   Genes: 525318_._3_._peg_._1836

Clavulanic acid biosynthesis
1. rxn03762, EC 2.5.1.66
   L-Arginine + Glyceraldehyde3-phosphate <=> Phosphate + H+ + L-N2-(2-Carboxyethyl)arginine  (cytosol)
   Genes: 525318_._3_._peg_._1845 or 525318_._3_._peg_._2662

acetyl-CoA fermentation to butanoate II
1. (S)-3-Hydroxybutanoyl-CoA:NADP+ oxidoreductase, EC 1.1.1.157, 1.1.1.36
   NADP + 3-Hydroxybutanoyl-CoA <=> NADPH + 2 H+ + Acetoacetyl-CoA  (cytosol)
   Genes: 525318_._3_._peg_._843

Synthesis and degradation of ketone bodies
1. acetyl-CoA:acetoacetyl-CoA C-acetyltransferase (thioester-hydrolysing, carboxymethyl-forming), EC 2.3.3.10, 4.1.3.5
   H2O + Acetyl-CoA + Acetoacetyl-CoA => CoA + H+ + HMG-CoA  (cytosol)
   Genes: 525318_._3_._peg_._1934

1,3-propanediol biosynthesis (engineered)
1. D-glucose transport in via proton symport
   D-Glucose [extracellular] + H+ [extracellular] <=> D-Glucose [cytosol] + H+ [cytosol]
   Genes: 525318_._3_._peg_._1069 or 525318_._3_._peg_._2446

Arachidonic acid metabolism
1. Glutathione: 15-HPETE oxidoreductase, EC 1.11.1.9
   2 GSH + 15(S)-HPETE <=> H2O + Oxidized glutathione + 15(S)-HETE  (cytosol)
   Genes: 525318_._3_._peg_._31
2. Glutathione: 5-HPETE oxidoreductase, EC 1.11.1.9
   2 GSH + 5(S)-HPETE <=> H2O + Oxidized glutathione + 5-HETE  (cytosol)
   Genes: 525318_._3_._peg_._31

Ether lipid metabolism
1. rxn07261, EC 2.7.8.1
   CMP + 2 H+ + Plasmenylethanolamine <=> CDPethanolamine + 1-Alkenyl-2-acylglycerol  (cytosol)
   Genes: 525318_._3_._peg_._2591
2. CDPethanolamine:1-alkyl-2-acylglycerol ethanolaminephosphotransferase, EC 2.7.8.1
   CDPethanolamine + 1-Alkyl-2-acylglycerol <=> CMP + 2 H+ + 1-Alkyl-2-acylglycerophosphoethanolamine  (cytosol)
   Genes: 525318_._3_._peg_._2591

Lipoic acid metabolism
1. ATP:lipoate adenylyltransferase, EC 2.7.7.63
   ATP + Lipoate <=> PPi + Lipoyl-AMP  (cytosol)
   Genes: 525318_._3_._peg_._1111 or 525318_._3_._peg_._1472 or 525318_._3_._peg_._192 or 525318_._3_._peg_._28 or 525318_._3_._peg_._39

succinoglycan biosynthesis
1. UDP galactose:undecaprenyl-phosphate galactose phosphotransferase, EC 2.7.8.6
   UDP-galactose + Undecaprenylphosphate <=> UMP + alpha-D-Galactosyl-diphosphoundecaprenol  (cytosol)
   Genes: 525318_._3_._peg_._2493

superoxide radicals degradation
1. Superoxide:superoxide oxidoreductase, EC 1.15.1.1
   2 H+ + 2 O2- => O2 + H2O2  (cytosol)
   Genes: 525318_._3_._peg_._2430

Polycyclic aromatic hydrocarbon degradation
1. rxn03921, EC 1.2.1.-
   H2O + NAD + 1-Hydroxy-2-naphthaldehyde <=> NADH + 2 H+ + 1-Hydroxy-2-naphthoate  (cytosol)
   Genes: 525318_._3_._peg_._1551
2. 2-formylbenzoate:NAD+ oxidoreductase, EC 1.2.1.78
   H2O + NAD + o-Formylbenzoic acid <=> NADH + 2 H+ + Phthalate  (cytosol)
   Genes: 525318_._3_._peg_._1551

Chloroalkane and chloroalkene degradation
1. trans-3-Chloro-2-propene-1-ol:NAD+ oxidoreductase, EC 1.1.1.1
   NAD + trans-3-Chloro-2-propene-1-ol <=> NADH + H+ + 3-Chloroallyl aldehyde  (cytosol)
   Genes: 525318_._3_._peg_._1102 or 525318_._3_._peg_._1691 or 525318_._3_._peg_._2280 or 525318_._3_._peg_._2402 or 525318_._3_._peg_._439
2. cis-3-Chloro-2-propene-1-ol:NAD+ oxidoreductase, EC 1.1.1.1
   NAD + cis-3-Chloro-2-propene-1-ol <=> NADH + H+ + cis-3-Chloroallyl aldehyde  (cytosol)
   Genes: 525318_._3_._peg_._1102 or 525318_._3_._peg_._1691 or 525318_._3_._peg_._2280 or 525318_._3_._peg_._2402 or 525318_._3_._peg_._439

Flavone and flavonol biosynthesis
1. S-Adenosyl-L-methionine:5,7,4'-trihydroxyflavone 4'-O-methyltransferase, EC 2.1.1.75
   S-Adenosyl-L-methionine + Apigenin <=> S-Adenosyl-homocysteine + H+ + Acacetin  (cytosol)
   Genes: 525318_._3_._peg_._1245

Carbon fixation in photosynthetic organisms
1. Sedoheptulose 1,7-bisphosphate 1-phosphohydrolase, EC 3.1.3.11, 3.1.3.37
   H2O + Sedoheptulose 1,7-bisphosphate => Phosphate + Sedoheptulose7-phosphate  (cytosol)
   Genes: 525318_._3_._peg_._2572
2. D-fructose-6-phosphate D-erythrose-4-phosphate-lyase (adding phosphate; acetyl-phosphate-forming), EC 4.1.2.22
   Phosphate + D-fructose-6-phosphate => H2O + Acetylphosphate + D-Erythrose4-phosphate  (cytosol)
   Genes: 525318_._3_._peg_._1107 or 525318_._3_._peg_._1714 or 525318_._3_._peg_._1715

rubber biosynthesis
1. Farnesyl diphosphate:Isopentenyl diphosphate farnesyl cistransferase, EC 2.5.1.-
   Isopentenyldiphosphate + Farnesyldiphosphate => PPi + H+ + trans,trans,cis-Geranylgeranyl diphosphate  (cytosol)
   Genes: 525318_._3_._peg_._1948

Nitrogen metabolism
1. nitrite:NADP+ oxidoreductase, EC 1.7.1.2, 1.7.1.3
   H2O + NADP + Nitrite <=> NADPH + H+ + Nitrate  (cytosol)
   Genes: 525318_._3_._peg_._300

sophoraflavanone G biosynthesis
1. dimethylallyl-diphosphate:leachianone-G 2''-dimethylallyltransferase, EC 2.5.1.71
   DMAPP + Leachianone G <=> PPi + H+ + Sophoraflavanone G  (cytosol)
   Genes: 525318_._3_._peg_._2256

heterolactic fermentation
1. rxn11040, EC 1.1.1.343, 1.1.1.44
   NAD + 6-Phospho-D-gluconate <=> NADH + CO2 + D-Ribulose5-phosphate  (cytosol)
   Genes: 525318_._3_._peg_._1091 or 525318_._3_._peg_._1124

ATP biosynthesis
1. F(1)-ATPase, EC 3.6.3.14, 7.1.2.2
   ADP [cytosol] + Phosphate [cytosol] + 4 H+ [extracellular] <=> H2O [cytosol] + ATP [cytosol] + 3 H+ [cytosol]
   Genes: 525318_._3_._peg_._1841 and 525318_._3_._peg_._1842 and 525318_._3_._peg_._1843 and 525318_._3_._peg_._1844

D-Alanine metabolism
1. alanine racemase, EC 5.1.1.1
   L-Alanine <=> D-Alanine  (cytosol)
   Genes: 525318_._3_._peg_._2671 or 525318_._3_._peg_._2319
2. D-AlanineD-Alanine ligase (ADP-forming), EC 6.3.2.4
   ATP + 2 D-Alanine => ADP + Phosphate + H+ + Ala-Ala  (cytosol)

Lipopolysaccharide biosynthesis
1. CTP:3-deoxy-D-manno-octulosonate cytidylyltransferase, EC 2.7.7.38
   CTP + KDO => PPi + H+ + CMP-KDO  (cytosol)
   Genes: 525318_._3_._peg_._1949

superpathway of methylglyoxal degradation
1. D-lactate dehydrogenase, EC 1.1.-.-, 1.1.2.4, 1.1.5.-
   D-Lactate + Ubiquinone-8 => Pyruvate + Ubiquinol-8  (cytosol)
   Genes: 525318_._3_._peg_._1768 or 525318_._3_._peg_._1941 or 525318_._3_._peg_._26 or 525318_._3_._peg_._996

dibenzothiophene desulfurization
1. 2'-hydroxybiphenyl-2-sulfinate sulfohydrolase, EC 3.13.1.3
   H2O + 2'-Hydroxybiphenyl-2-sulfinate <=> Sulfite + 2-Biphenylol  (cytosol)
   Genes: 525318_._3_._peg_._305 or 525318_._3_._peg_._413 or 525318_._3_._peg_._646 or 525318_._3_._peg_._647

Toluene degradation
1. (3S)-3-Hydroxyacyl-CoA:NAD+ oxidoreductase, EC 1.1.1.35
   NAD + (Hydroxymethylphenyl)succinyl-CoA <=> NADH + H+ + Benzoylsuccinyl-CoA  (cytosol)
   Genes: 525318_._3_._peg_._843

Carotenoid biosynthesis
1. violaxanthin-neoxanthin isomerase (epoxide-opening), EC 5.3.99.9
   Violaxanthin <=> Neoxanthin  (cytosol)
   Genes: 525318_._3_._peg_._1797 or 525318_._3_._peg_._604 or 525318_._3_._peg_._888
2. violaxanthin-neoxanthin isomerase (epoxide-opening), EC 5.3.99.9
   9'-cis-Neoxanthin <=> 9-cis-Violaxanthin  (cytosol)
   Genes: 525318_._3_._peg_._1797 or 525318_._3_._peg_._604 or 525318_._3_._peg_._888

Cyanoamino acid metabolism
1. (Z)-phenylacetaldehyde-oxime hydro-lyase, EC 4.99.1.7
   (Z)-Phenylacetaldehyde oxime <=> H2O + Benzyl cyanide  (cytosol)
   Genes: 525318_._3_._peg_._2671

ophiobolin F biosynthesis
1. geranylgeranyl-diphosphate:isopentenyl-diphosphate transtransferase, EC 2.5.1.81
   Isopentenyldiphosphate + Geranylgeranyl diphosphate => PPi + H+ + pendp  (cytosol)
   Genes: 525318_._3_._peg_._2636

Metabolism of xenobiotics by cytochrome P450
1. Trichloroethanol:NAD+ oxidoreductase, EC 1.1.1.1
   NADH + H+ + Chloral hydrate <=> H2O + NAD + Trichloroethanol  (cytosol)
   Genes: 525318_._3_._peg_._1102 or 525318_._3_._peg_._1691 or 525318_._3_._peg_._2280 or 525318_._3_._peg_._2402 or 525318_._3_._peg_._439

Glycosphingolipid biosynthesis - ganglio series
1. CMP-N-acetylneuraminate:alpha-N-acetylneuraminyl-2,3-beta-D-galactoside alpha-2,8-N-acetylneuraminyltransferase, EC 2.4.99.8
   CMP-N-acetylneuraminate + GM3 <=> CMP + H+ + GD3  (cytosol)
   Genes: 525318_._3_._peg_._2240

L-methionine salvage from L-homocysteine
1. S-methylmethionine homocysteine transmethylase, EC 2.1.1.10
   Homocysteine + S-Methyl-L-methionine <=> 2 L-Methionine + H+  (cytosol)
   Genes: 525318_._3_._peg_._851

Zeatin biosynthesis
1. 2-Isopentenyl-diphosphate:ATP delta2-isopentenyltransferase, EC 2.5.1.-, 2.5.1.112
   ATP + DMAPP <=> PPi + H+ + Isopentenyl-ATP  (cytosol)
   Genes: 525318_._3_._peg_._2136
2. 2-Isopentenyl-diphosphate:ADP delta2-isopentenyltransferase, EC 2.5.1.-, 2.5.1.112
   ADP + DMAPP <=> PPi + H+ + Isopentenyl-ADP  (cytosol)
   Genes: 525318_._3_._peg_._2136

L-lysine biosynthesis V
1. rxn04658, EC 1.2.1.-
   NADPH + H+ + N2-Acetyl-L-aminoadipyl-delta-phosphate => NADP + Phosphate + N2-Acetyl-L-aminoadipate semialdehyde  (cytosol)
   Genes: 525318_._3_._peg_._1551

Sesquiterpenoid and triterpenoid biosynthesis
1. (2E,6E)-farnesyl-diphosphate lyase [(3E,6E)-alpha-farnesene-forming], EC 4.2.3.46
   Farnesyldiphosphate <=> PPi + H+ + alpha-Farnesene  (cytosol)
   Genes: 525318_._3_._peg_._1063

Atrazine degradation
1. biuret amidohydrolase, EC 3.5.1.84
   H2O + Biuret <=> NH3 + Allophanate  (cytosol)
   Genes: 525318_._3_._peg_._2547 or 525318_._3_._peg_._592

superpathway of cytosolic glycolysis (plants), pyruvate dehydrogenase and TCA cycle
1. 2-Oxoglutarate dehydrogenase complex, EC 1.2.1.M9, 1.2.4.2, 1.8.1.4
   NAD + CoA + 2-Oxoglutarate <=> NADH + CO2 + Succinyl-CoA  (cytosol)
   Genes: 525318_._3_._peg_._2158

Drug metabolism - other enzymes
1. 5-fluorouridine monophosphate:diphosphate phospho-alpha-D-ribosyl-transferase, EC 2.4.2.10
   PRPP + 5-FU <=> PPi + 5-Fluorouridine monophosphate  (cytosol)
   Genes: 525318_._3_._peg_._138
2. 5'-deoxy-5-fluorocytidine aminohydrolase, EC 3.5.4.5
   H2O + H+ + 5'-Deoxy-5-fluorocytidine <=> NH3 + Doxifluridine  (cytosol)
   Genes: 525318_._3_._peg_._2243

Styrene degradation
1. AMID5, EC 3.5.1.4
   H2O + Acrylamide => NH3 + Acrylate  (cytosol)
   Genes: 525318_._3_._peg_._713

C5-Branched dibasic acid metabolism
1. methyloxaloacetate carboxy-lyase (2-oxobutanoate-forming), EC 4.1.1.3
   CO2 + 2-Oxobutyrate <=> H+ + Methyloxaloacetate  (cytosol)
   Genes: 525318_._3_._peg_._2107

Tyrosine metabolism
1. 4-Hydroxyphenylpyruvate:oxygen oxidoreductase (decarboxylating), EC 1.2.3.13
   O2 + 2 p-hydroxyphenylpyruvate <=> 2 CO2 + 2 4-Hydroxyphenylacetate  (cytosol)
   Genes: 525318_._3_._peg_._1708 or 525318_._3_._peg_._1720 or 525318_._3_._peg_._807
2. 3,4-Dihydroxyphenylethyleneglycol:NAD+ oxidoreductase, EC 1.1.1.1
   NAD + 3,4-Dihydroxyphenylethyleneglycol <=> NADH + H+ + 3,4-Dihydroxymandelaldehyde  (cytosol)
   Genes: 525318_._3_._peg_._1102 or 525318_._3_._peg_._1691 or 525318_._3_._peg_._2280 or 525318_._3_._peg_._2402 or 525318_._3_._peg_._439

sedoheptulose bisphosphate bypass
1. ATP:Sedoheptulose 7-phosphate 1-phosphotransferase, EC 2.7.1.11
   ATP + Sedoheptulose7-phosphate <=> ADP + H+ + Sedoheptulose 1,7-bisphosphate  (cytosol)
   Genes: 525318_._3_._peg_._1294 or 525318_._3_._peg_._2345

pentose phosphate pathway (oxidative branch) I
1. D-glucose-6-phosphate:NADP+ 1-oxidoreductase, EC 1.1.1.363, 1.1.1.49
   NADP + D-glucose-6-phosphate <=> NADPH + H+ + 6-phospho-D-glucono-1-5-lactone  (cytosol)
   Genes: 525318_._3_._peg_._1092

superpathway of pentose and pentitol degradation
1. D-Arabinonate hydro-lyase, EC 4.2.1.5
   D-Arabinonate <=> H2O + 2-Dehydro-3-deoxy-D-xylonate  (cytosol)
   Genes: 525318_._3_._peg_._1045

L-leucine degradation I
1. 4-methyl-2-oxopentanoate:NAD+ oxidoreductase (CoA-mehtylpropanoylating), EC 1.2.1.25
   NAD + CoA + 4MOP => NADH + CO2 + Isovaleryl-CoA  (cytosol)

enterobacterial common antigen biosynthesis
1. UDP-N-acetyl-D-glucosamine:undecaprenyl-phosphate N-acetyl-D-glucosamine phosphotransferase, EC 2.7.8.33
   UDP-N-acetylglucosamine + Undecaprenylphosphate => UMP + Undecaprenyl diphospho N-acetyl-glucosamine  (cytosol)

superpathway of branched chain amino acid biosynthesis
1. ketol-acid reductoisomerase (2-Acetolactate), EC 1.1.1.86
   NADPH + H+ + 2-Aceto-2-hydroxybutanoate => NADP + 2,3-Dihydroxy-3-methylvalerate  (cytosol)

L-isoleucine degradation I
1. (S)-3-methyl-2-oxopentanoate:NAD+ 2-oxidoreductase (CoA-methylbutanoylating), EC 1.2.1.-, 1.2.1.25
   NAD + CoA + 3MOP => NADH + CO2 + 2-Methylbutyryl-CoA  (cytosol)